# Cardiolipin Biosynthesis CL(16:0/18:1(9Z)/20:5(5Z,8Z,11Z,14Z,17Z)/16:0) (SMP0280644)

Organism: Mus musculus
Category: Metabolite Pathway / Metabolic

## Summary
Cardiolipin (CL) is an important component of the inner mitochondrial membrane where it constitutes about 20% of the total lipid composition. It is essential for the optimal function of numerous enzymes that are involved in mitochondrial energy metabolism (Wikipedia). Cardiolipin biosynthesis occurs mainly in the mitochondria, but there also exists an alternative synthesis route for CDP-diacylglycerol that takes place in the endoplasmic reticulum. This second route may supplement this pathway. All membrane-localized enzymes are coloured dark green in the image. First, dihydroxyacetone phosphate (or glycerone phosphate) from glycolysis is used by the cytosolic enzyme glycerol-3-phosphate dehydrogenase [NAD(+)] to synthesize sn-glycerol 3-phosphate. Second, the mitochondrial outer membrane enzyme glycerol-3-phosphate acyltransferase esterifies an acyl-group to the sn-1 position of sn-glycerol 3-phosphate to form 1-acyl-sn-glycerol 3-phosphate (lysophosphatidic acid or LPA). Third, the enzyme 1-acyl-sn-glycerol-3-phosphate acyltransferase converts LPA into phosphatidic acid (PA or 1,2-diacyl-sn-glycerol 3-phosphate) by esterifying an acyl-group to the sn-2 position of the glycerol backbone. PA is then transferred to the inner mitochondrial membrane to continue cardiolipin synthesis. Fourth, magnesium-dependent phosphatidate cytidylyltransferase catalyzes the conversion of PA into CDP-diacylglycerol. Fifth, CDP-diacylglycerol--glycerol-3-phosphate 3-phosphatidyltransferase synthesizes phosphatidylglycerophosphate (PGP). Sixth, phosphatidylglycerophosphatase and protein-tyrosine phosphatase dephosphorylates PGP to form phosphatidylglycerol (PG). Last, cardiolipin synthase catalyzes the synthesis of cardiolipin by transferring a phosphatidyl group from a second CDP-diacylglycerol to PG. It requires a divalent metal cation cofactor.

## Reactions among these elements
1. Dihydroxyacetone phosphate + NADH => Glycerol 3-phosphate + NAD; catalyst: Glycerol-3-phosphate dehydrogenase [NAD(+)], cytoplasmic (Gpd1)
2. LysoPA(16:0/0:0) + Oleoyl-CoA => PA(16:0/18:1(9Z)) + Coenzyme A; catalyst: 1-Acyl-sn-glycerol-3-phosphate acyltransferase epsilon (Agpat5)
3. Cytidine triphosphate + PA(16:0/18:1(9Z)) => Pyrophosphate + CDP-DG(16:0/18:1(9Z)); catalyst: Phosphatidate cytidylyltransferase 2 (Cds2)
4. CDP-DG(16:0/18:1(9Z)) + Glycerol 3-phosphate => PGP(16:0/18:1(9Z)) + Cytidine monophosphate; catalyst: CDP-diacylglycerol--glycerol-3-phosphate 3-phosphatidyltransferase, mitochondrial (Pgs1)

## Proteins
Glycerol-3-phosphate dehydrogenase [NAD(+)], cytoplasmic (Gpd1, P13707); Glycerol-3-phosphate dehydrogenase [NAD(+)], cytoplasmic (Gpd1, Q5DTS5); 1-Acyl-sn-glycerol-3-phosphate acyltransferase epsilon (Agpat5, Q9D1E8); 1-acyl-sn-glycerol-3-phosphate acyltransferase epsilon (Agpat5, Q8CGN6); Phosphatidate cytidylyltransferase 2 (Cds2, Q99L43); Phosphatidate cytidylyltransferase 2 (Cds2, Q6NSU1); CDP-diacylglycerol--glycerol-3-phosphate 3-phosphatidyltransferase, mitochondrial (Pgs1, Q8BHF7); CDP-diacylglycerol--glycerol-3-phosphate 3-phosphatidyltransferase, mitochondrial (Pgs1, Q8R4R7); Phosphatidylglycerophosphatase and protein-tyrosine phosphatase 1 (Ptpmt1, Q66GT5); Phosphatidylglycerophosphatase and protein-tyrosine phosphatase 1 (Ptpmt1, Q9D622); Glycerol-3-phosphate acyltransferase; Cardiolipin synthase

## Genes in the diagram
Gpam, Crls1

## Metabolites
CDP-DG(16:0/18:1(9Z)); Coenzyme A; Cytidine monophosphate; Cytidine triphosphate; Dihydroxyacetone phosphate; Glycerol 3-phosphate; Hydrogen Ion; LysoPA(16:0/0:0); NAD; NADH; Oleoyl-CoA; PA(16:0/18:1(9Z)); PG(16:0/16:0); PGP(16:0/18:1(9Z)); Phosphate; Pyrophosphate; Water

## References
PMID 3027100, PMID 3755721, PMID 3015943, PMID 1721057, PMID 16682971, PMID 16141072